# Metabolic pathways - Chlamydia trachomatis D-LC (part 2 of 3)
KEGG pathway ctf01100
Organism: Chlamydia trachomatis D-LC (Prokaryotes > Bacteria > Chlamydiota > Chlamydia)
Derived from the reference map by orthology, which does not show that the pathway is active here.

[Reductive pentose phosphate cycle (Calvin cycle) (module M00165, partly present)]
(5) D-Glyceraldehyde 3-phosphate + Glycerone phosphate <=> D-Fructose 1,6-bisphosphate. D-Fructose 1,6-bisphosphate <=> Glycerone phosphate + D-Glyceraldehyde 3-phosphate (R01068, EC 4.1.2.13). Catalysed by fructose-bisphosphate aldolase, class I: dhnA (CTDLC_0215).
(6) D-Fructose 1,6-bisphosphate <=> D-Fructose 6-phosphate. Reaction R00762. No gene is listed for this step.
(7) D-Fructose 6-phosphate + D-Glyceraldehyde 3-phosphate <=> D-Erythrose 4-phosphate + D-Xylulose 5-phosphate. Reaction R01067 (tktB), as in step 8 of module M00004.
(8) D-Erythrose 4-phosphate + Glycerone phosphate <=> Sedoheptulose 1,7-bisphosphate. Sedoheptulose 1,7-bisphosphate <=> Glycerone phosphate + D-Erythrose 4-phosphate (R01829, EC 4.1.2.13). Catalysed by fructose-bisphosphate aldolase, class I: dhnA.
(9) From the product of step 7: D-Erythrose 4-phosphate + D-Fructose 6-phosphate <=> Sedoheptulose 7-phosphate + D-Glyceraldehyde 3-phosphate. Reaction R08575 (tal), as in step 7 of module M00004.
(10) From the product of step 8: Sedoheptulose 1,7-bisphosphate <=> Sedoheptulose 7-phosphate. Reaction R01845. No gene is listed for this step.
(11) Sedoheptulose 7-phosphate + D-Glyceraldehyde 3-phosphate <=> D-Ribose 5-phosphate + D-Xylulose 5-phosphate. Reaction R01641 (tktB), as in step 6 of module M00004.
(12) D-Ribose 5-phosphate <=> D-Ribulose 5-phosphate. Reaction R01056 (rpiA), as in step 5 of module M00004.
(13) From the product of step 11: D-Xylulose 5-phosphate <=> D-Ribulose 5-phosphate. Reaction R01529 (araD), as in step 4 of module M00004.
(14) D-Ribulose 5-phosphate <=> D-Ribulose 1,5-bisphosphate. Reaction R01523. No gene is listed for this step.

[Riboflavin biosynthesis, plants and bacteria, GTP => riboflavin/FMN/FAD (module M00125, partly present)]
(1) GTP <=> 2,5-Diamino-6-(5-phospho-D-ribosylamino)pyrimidin-4(3H)-one. Reaction R00425 (ribA), as in step 1 of module M00840.
(2) 2,5-Diamino-6-(5-phospho-D-ribosylamino)pyrimidin-4(3H)-one <=> 5-Amino-6-(5'-phosphoribosylamino)uracil. 2,5-Diamino-6-(5-phospho-D-ribosylamino)pyrimidin-4(3H)-one + H2O <=> 5-Amino-6-(5'-phosphoribosylamino)uracil + Ammonia (R03459, EC 3.5.4.26). Catalysed by diaminohydroxyphosphoribosylaminopyrimidine deaminase / 5-amino-6-(5-phosphoribosylamino)uracil reductase: ribD (CTDLC_0730).
(3) 5-Amino-6-(5'-phosphoribosylamino)uracil <=> 5-Amino-6-(5'-phospho-D-ribitylamino)uracil. 5-Amino-6-(5'-phospho-D-ribitylamino)uracil + NADP+ <=> 5-Amino-6-(5'-phosphoribosylamino)uracil + NADPH + H+ (R03458, EC 1.1.1.193). Catalysed by diaminohydroxyphosphoribosylaminopyrimidine deaminase / 5-amino-6-(5-phosphoribosylamino)uracil reductase: ribD.
(4) 5-Amino-6-(5'-phospho-D-ribitylamino)uracil <=> 5-Amino-6-(1-D-ribitylamino)uracil. Reaction R07280. No gene is listed for this step.
(5) New starting compound: D-Ribulose 5-phosphate <=> L-3,4-Dihydroxybutan-2-one 4-phosphate. D-Ribulose 5-phosphate <=> L-3,4-Dihydroxybutan-2-one 4-phosphate + Formate (R07281, EC 4.1.99.12). Catalysed by 3,4-dihydroxy 2-butanone 4-phosphate synthase / GTP cyclohydrolase II: ribA.
(6) 5-Amino-6-(1-D-ribitylamino)uracil + L-3,4-Dihydroxybutan-2-one 4-phosphate <=> 6,7-Dimethyl-8-(D-ribityl)lumazine. 5-Amino-6-(1-D-ribitylamino)uracil + L-3,4-Dihydroxybutan-2-one 4-phosphate <=> 6,7-Dimethyl-8-(D-ribityl)lumazine + 2 H2O + Orthophosphate (R04457, EC 2.5.1.78). Catalysed by 6,7-dimethyl-8-ribityllumazine synthase: ribH (CTDLC_0732).
(7) 6,7-Dimethyl-8-(D-ribityl)lumazine <=> Riboflavin. 2 6,7-Dimethyl-8-(D-ribityl)lumazine <=> Riboflavin + 5-Amino-6-(1-D-ribitylamino)uracil (R00066, EC 2.5.1.9). Catalysed by riboflavin synthase: ribC (CTDLC_0405).
(8) Riboflavin <=> FMN. ATP + Riboflavin <=> ADP + FMN (R00549, EC 2.7.1.26). Catalysed by riboflavin kinase / FMN adenylyltransferase: ribF (CTDLC_0093).
(9) FMN <=> FAD. ATP + FMN <=> Diphosphate + FAD (R00161, EC 2.7.7.2). Catalysed by riboflavin kinase / FMN adenylyltransferase: ribF.

[KDO2-lipid A biosynthesis, Raetz pathway, LpxL-LpxM type (module M00060, partly present)]
(1) UDP-N-acetyl-alpha-D-glucosamine <=> UDP-3-O-(3-hydroxytetradecanoyl)-N-acetylglucosamine. (3R)-3-Hydroxytetradecanoyl-[acyl-carrier protein] + UDP-N-acetyl-alpha-D-glucosamine <=> Acyl-carrier protein + UDP-3-O-(3-hydroxytetradecanoyl)-N-acetylglucosamine (R04567, EC 2.3.1.129). Catalysed by UDP-N-acetylglucosamine acyltransferase: lpxA (CTDLC_0531).
(2) UDP-3-O-(3-hydroxytetradecanoyl)-N-acetylglucosamine <=> UDP-3-O-(3-hydroxytetradecanoyl)-D-glucosamine. UDP-3-O-(3-hydroxytetradecanoyl)-N-acetylglucosamine + H2O <=> UDP-3-O-(3-hydroxytetradecanoyl)-D-glucosamine + Acetate (R04587, EC 3.5.1.108). Catalysed by UDP-3-O-[3-hydroxymyristoyl] N-acetylglucosamine deacetylase: lpxC (CTDLC_0533).
(3) UDP-3-O-(3-hydroxytetradecanoyl)-D-glucosamine <=> UDP-2,3-bis(3-hydroxytetradecanoyl)glucosamine. UDP-3-O-(3-hydroxytetradecanoyl)-D-glucosamine + (3R)-3-Hydroxytetradecanoyl-[acyl-carrier protein] <=> UDP-2,3-bis(3-hydroxytetradecanoyl)glucosamine + Acyl-carrier protein (R04550, EC 2.3.1.191). Catalysed by UDP-3-O-[3-hydroxymyristoyl] glucosamine N-acyltransferase: lpxD (CTDLC_0243).
(4) UDP-2,3-bis(3-hydroxytetradecanoyl)glucosamine <=> Lipid X. Reaction R04549. No gene is listed for this step.
(5) UDP-2,3-bis(3-hydroxytetradecanoyl)glucosamine + Lipid X <=> Lipid A disaccharide. UDP-2,3-bis(3-hydroxytetradecanoyl)glucosamine + Lipid X <=> UDP + Lipid A disaccharide (R04606, EC 2.4.1.182). Catalysed by lipid-A-disaccharide synthase: lpxB (CTDLC_0411).
(6) Lipid A disaccharide <=> 2,3,2'3'-Tetrakis(3-hydroxytetradecanoyl)-D-glucosaminyl-1,6-beta-D-glucosamine 1,4'-bisphosphate. ATP + Lipid A disaccharide <=> ADP + 2,3,2'3'-Tetrakis(3-hydroxytetradecanoyl)-D-glucosaminyl-1,6-beta-D-glucosamine 1,4'-bisphosphate (R04657, EC 2.7.1.130). Catalysed by tetraacyldisaccharide 4'-kinase: lpxK (CTDLC_0402).
(7) 2,3,2'3'-Tetrakis(3-hydroxytetradecanoyl)-D-glucosaminyl-1,6-beta-D-glucosamine 1,4'-bisphosphate <=> 3-Deoxy-D-manno-octulosonyl-lipid IV(A). 2,3,2'3'-Tetrakis(3-hydroxytetradecanoyl)-D-glucosaminyl-1,6-beta-D-glucosamine 1,4'-bisphosphate + CMP-3-deoxy-D-manno-octulosonate <=> 3-Deoxy-D-manno-octulosonyl-lipid IV(A) + CMP (R04658, EC 2.4.99.12). Catalysed by 3-deoxy-D-manno-octulosonic-acid transferase: gseA (CTDLC_0208).
(8) 3-Deoxy-D-manno-octulosonyl-lipid IV(A) <=> KDO2-lipid IVA. 3-Deoxy-D-manno-octulosonyl-lipid IV(A) + CMP-3-deoxy-D-manno-octulosonate <=> KDO2-lipid IVA + CMP (R05074, EC 2.4.99.13). Catalysed by 3-deoxy-D-manno-octulosonic-acid transferase: gseA.
(9) KDO2-lipid IVA <=> Lauroyl-KDO2-lipid IV(A). Dodecanoyl-[acyl-carrier protein] + KDO2-lipid IVA <=> Lauroyl-KDO2-lipid IV(A) + Acyl-carrier protein (R05146, EC 2.3.1.241). Catalysed by Kdo2-lipid IVA lauroyltransferase/acyltransferase: htrB (CTDLC_0010).
(10) Lauroyl-KDO2-lipid IV(A) <=> KDO2-lipid A. Reaction R05075. No gene is listed for this step.

[Gluconeogenesis, oxaloacetate => fructose-6P (module M00003, partly present)]
(1) Oxaloacetate <=> Phosphoenolpyruvate. GTP + Oxaloacetate <=> GDP + Phosphoenolpyruvate + CO2 (R00431, EC 4.1.1.32). Catalysed by phosphoenolpyruvate carboxykinase (GTP): pckA (CTDLC_0710). Alternatively: ITP + Oxaloacetate <=> IDP + Phosphoenolpyruvate + CO2 (R00726, EC 4.1.1.32). Catalysed by phosphoenolpyruvate carboxykinase (GTP): pckA.
(2) Phosphoenolpyruvate <=> 2-Phospho-D-glycerate. Reaction R00658 (eno), as in step 5 of module M00002.
(3) 2-Phospho-D-glycerate <=> 3-Phospho-D-glycerate. Reaction R01518 (pgm), as in step 4 of module M00002.
(4) 3-Phospho-D-glycerate <=> 3-Phospho-D-glyceroyl phosphate. Reaction R01512 (pgk), as in step 3 of module M00002.
(5) 3-Phospho-D-glyceroyl phosphate <=> D-Glyceraldehyde 3-phosphate. Reaction R01061 (gapA), as in step 2 of module M00002.
(6) D-Glyceraldehyde 3-phosphate <=> Glycerone phosphate. Reaction R01015 (tpiA), as in step 1 of module M00002.
(7) Glycerone phosphate + D-Glyceraldehyde 3-phosphate <=> D-Fructose 1,6-bisphosphate. Reaction R01068 (dhnA), as in step 5 of module M00165.
(8) D-Fructose 1,6-bisphosphate <=> D-Fructose 6-phosphate. Reaction R00762. No gene is listed for this step.

[C5 isoprenoid biosynthesis, non-mevalonate pathway (module M00096, partly present)]
(1) D-Glyceraldehyde 3-phosphate + Pyruvate <=> 1-Deoxy-D-xylulose 5-phosphate. Pyruvate + D-Glyceraldehyde 3-phosphate <=> 1-Deoxy-D-xylulose 5-phosphate + CO2 (R05636, EC 2.2.1.7). Catalysed by 1-deoxy-D-xylulose-5-phosphate synthase: dxs (CTDLC_0331).
(2) 1-Deoxy-D-xylulose 5-phosphate <=> 2-C-Methyl-D-erythritol 4-phosphate. 2-C-Methyl-D-erythritol 4-phosphate + NADP+ <=> 1-Deoxy-D-xylulose 5-phosphate + NADPH + H+ (R05688, EC 1.1.1.267). Catalysed by 1-deoxy-D-xylulose-5-phosphate reductoisomerase: yaeM (CTDLC_0071).
(3) 2-C-Methyl-D-erythritol 4-phosphate <=> 4-(Cytidine 5'-diphospho)-2-C-methyl-D-erythritol. 2-C-Methyl-D-erythritol 4-phosphate + CTP <=> 4-(Cytidine 5'-diphospho)-2-C-methyl-D-erythritol + Diphosphate (R05633, EC 2.7.7.60). Catalysed by 2-C-methyl-D-erythritol 4-phosphate cytidylyltransferase: ispD (CTDLC_0462).
(4) 4-(Cytidine 5'-diphospho)-2-C-methyl-D-erythritol <=> 2-Phospho-4-(cytidine 5'-diphospho)-2-C-methyl-D-erythritol. 4-(Cytidine 5'-diphospho)-2-C-methyl-D-erythritol + ATP <=> 2-Phospho-4-(cytidine 5'-diphospho)-2-C-methyl-D-erythritol + ADP (R05634, EC 2.7.1.148). Catalysed by 4-diphosphocytidyl-2-C-methyl-D-erythritol kinase: ychB (CTDLC_0804).
(5) 2-Phospho-4-(cytidine 5'-diphospho)-2-C-methyl-D-erythritol <=> 2-C-Methyl-D-erythritol 2,4-cyclodiphosphate. 2-Phospho-4-(cytidine 5'-diphospho)-2-C-methyl-D-erythritol <=> 2-C-Methyl-D-erythritol 2,4-cyclodiphosphate + CMP (R05637, EC 4.6.1.12). Catalysed by 2-C-methyl-D-erythritol 2,4-cyclodiphosphate synthase: ispF (CTDLC_0434).
(6) 2-C-Methyl-D-erythritol 2,4-cyclodiphosphate <=> 1-Hydroxy-2-methyl-2-butenyl 4-diphosphate. 2-C-Methyl-D-erythritol 2,4-cyclodiphosphate + 2 Reduced ferredoxin <=> 1-Hydroxy-2-methyl-2-butenyl 4-diphosphate + H2O + 2 Oxidized ferredoxin (R08689, EC 1.17.7.1). Catalysed by (E)-4-hydroxy-3-methylbut-2-enyl-diphosphate synthase: gcpE (CTDLC_0057). Alternatively: 1-Hydroxy-2-methyl-2-butenyl 4-diphosphate + H2O + Oxidized flavodoxin <=> 2-C-Methyl-D-erythritol 2,4-cyclodiphosphate + Reduced flavodoxin (R10859, EC 1.17.7.3). Catalysed by (E)-4-hydroxy-3-methylbut-2-enyl-diphosphate synthase: gcpE.
(7) 1-Hydroxy-2-methyl-2-butenyl 4-diphosphate <=> Isopentenyl diphosphate. 1-Hydroxy-2-methyl-2-butenyl 4-diphosphate + 2 Reduced ferredoxin + 2 H+ <=> Isopentenyl diphosphate + 2 Oxidized ferredoxin + H2O (R05884, EC 1.17.7.4). Catalysed by 4-hydroxy-3-methylbut-2-en-1-yl diphosphate reductase: ispH (CTDLC_0859).
(8) Isopentenyl diphosphate <=> Dimethylallyl diphosphate. Reaction R01123. No gene is listed for this step.

[Pimeloyl-ACP biosynthesis, BioC-BioH pathway, malonyl-ACP => pimeloyl-ACP (module M00572, partly present)]
(1) Malonyl-[acyl-carrier protein] <=> Malonyl-[acp] methyl ester. Reaction R09543. No gene is listed for this step.
(2) Malonyl-[acp] methyl ester <=> 3-Ketoglutaryl-[acp] methyl ester. Malonyl-[acp] methyl ester + Malonyl-[acyl-carrier protein] <=> 3-Ketoglutaryl-[acp] methyl ester + CO2 + Acyl-carrier protein (R10115, EC 2.3.1.179). Catalysed by 3-oxoacyl-[acyl-carrier-protein] synthase II: fabF.
(3) 3-Ketoglutaryl-[acp] methyl ester <=> 3-Hydroxyglutaryl-[acp] methyl ester. 3-Ketoglutaryl-[acp] methyl ester + NADPH + H+ <=> 3-Hydroxyglutaryl-[acp] methyl ester + NADP+ (R10116, EC 1.1.1.100). Catalysed by 3-oxoacyl-[acyl-carrier protein] reductase: fabG.
(4) 3-Hydroxyglutaryl-[acp] methyl ester <=> Enoylglutaryl-[acp] methyl ester. 3-Hydroxyglutaryl-[acp] methyl ester <=> Enoylglutaryl-[acp] methyl ester + H2O (R10117, EC 4.2.1.59). Catalysed by 3-hydroxyacyl-[acyl-carrier-protein] dehydratase: fabZ.
(5) Enoylglutaryl-[acp] methyl ester <=> Glutaryl-[acp] methyl ester. Enoylglutaryl-[acp] methyl ester + NADPH + H+ <=> Glutaryl-[acp] methyl ester + NADP+ (R10118, EC 1.3.1.10). Catalysed by enoyl-[acyl-carrier protein] reductase I: fabI.
(6) Glutaryl-[acp] methyl ester <=> 3-Ketopimeloyl-[acp] methyl ester. Glutaryl-[acp] methyl ester + Malonyl-[acyl-carrier protein] <=> 3-Ketopimeloyl-[acp] methyl ester + CO2 + Acyl-carrier protein (R10119, EC 2.3.1.179). Catalysed by 3-oxoacyl-[acyl-carrier-protein] synthase II: fabF.
(7) 3-Ketopimeloyl-[acp] methyl ester <=> 3-Hydroxypimeloyl-[acp] methyl ester. 3-Ketopimeloyl-[acp] methyl ester + NADPH + H+ <=> 3-Hydroxypimeloyl-[acp] methyl ester + NADP+ (R10120, EC 1.1.1.100). Catalysed by 3-oxoacyl-[acyl-carrier protein] reductase: fabG.
(8) 3-Hydroxypimeloyl-[acp] methyl ester <=> Enoylpimeloyl-[acp] methyl ester. 3-Hydroxypimeloyl-[acp] methyl ester <=> Enoylpimeloyl-[acp] methyl ester + H2O (R10121, EC 4.2.1.59). Catalysed by 3-hydroxyacyl-[acyl-carrier-protein] dehydratase: fabZ.
(9) Enoylpimeloyl-[acp] methyl ester <=> Pimeloyl-[acyl-carrier protein] methyl ester. Enoylpimeloyl-[acp] methyl ester + NADPH + H+ <=> Pimeloyl-[acyl-carrier protein] methyl ester + NADP+ (R10122, EC 1.3.1.10). Catalysed by enoyl-[acyl-carrier protein] reductase I: fabI.
(10) Pimeloyl-[acyl-carrier protein] methyl ester <=> Pimeloyl-[acyl-carrier protein]. Reaction R09725. No gene is listed for this step.

[Heme biosynthesis, bacteria, glutamyl-tRNA => coproporphyrin III => heme (module M00926, partly present)]
(1) L-Glutamyl-tRNA(Glu) <=> (S)-4-Amino-5-oxopentanoate. Reaction R04109 (hemA), as in step 2 of module M00121.
(2) (S)-4-Amino-5-oxopentanoate <=> 5-Aminolevulinate. Reaction R02272 (hemL), as in step 3 of module M00121.
(3) 5-Aminolevulinate <=> Porphobilinogen. Reaction R00036 (hemB), as in step 4 of module M00121.
(4) Porphobilinogen <=> Hydroxymethylbilane. Reaction R00084 (hemC), as in step 5 of module M00121.
(5) Hydroxymethylbilane <=> Uroporphyrinogen III. Reaction R03165 (hemD), as in step 6 of module M00121.
(6) Uroporphyrinogen III <=> Coproporphyrinogen III. Reaction R03197 (hemE), as in step 7 of module M00121.
(7) Coproporphyrinogen III <=> Coproporphyrin III. Coproporphyrinogen III + 3 Oxygen <=> Coproporphyrin III + 3 Hydrogen peroxide (R04178, EC 1.3.3.15). Catalysed by protoporphyrinogen/coproporphyrinogen III oxidase: hemG.
(8) Coproporphyrin III <=> Fe-coproporphyrin III. Fe-coproporphyrin III + 2 H+ <=> Coproporphyrin III + Fe2+ (R11329, EC 4.99.1.9). Catalysed by protoporphyrin/coproporphyrin ferrochelatase: hemH.
(9) Fe-coproporphyrin III <=> Heme. Reaction R11522. No gene is listed for this step.

[Lysine biosynthesis, DAP aminotransferase pathway, aspartate => lysine (module M00527, partly present)]
(1) L-Aspartate <=> 4-Phospho-L-aspartate. ATP + L-Aspartate <=> ADP + 4-Phospho-L-aspartate (R00480, EC 2.7.2.4). Catalysed by aspartate kinase: lysC (CTDLC_0362).
(2) 4-Phospho-L-aspartate <=> L-Aspartate 4-semialdehyde. L-Aspartate 4-semialdehyde + Orthophosphate + NADP+ <=> 4-Phospho-L-aspartate + NADPH + H+ (R02291, EC 1.2.1.11). Catalysed by aspartate-semialdehyde dehydrogenase: asd (CTDLC_0363).
(3) L-Aspartate 4-semialdehyde <=> (2S,4S)-4-Hydroxy-2,3,4,5-tetrahydrodipicolinate. L-Aspartate 4-semialdehyde + Pyruvate <=> (2S,4S)-4-Hydroxy-2,3,4,5-tetrahydrodipicolinate + H2O (R10147, EC 4.3.3.7). Catalysed by 4-hydroxy-tetrahydrodipicolinate synthase: dapA (CTDLC_0361).
(4) (2S,4S)-4-Hydroxy-2,3,4,5-tetrahydrodipicolinate <=> 2,3,4,5-Tetrahydrodipicolinate. 2,3,4,5-Tetrahydrodipicolinate + NAD+ + H2O <=> (2S,4S)-4-Hydroxy-2,3,4,5-tetrahydrodipicolinate + NADH + H+ (R04198, EC 1.17.1.8). Catalysed by 4-hydroxy-tetrahydrodipicolinate reductase: dapB (CTDLC_0364). Alternatively: 2,3,4,5-Tetrahydrodipicolinate + NADP+ + H2O <=> (2S,4S)-4-Hydroxy-2,3,4,5-tetrahydrodipicolinate + NADPH + H+ (R04199, EC 1.17.1.8). Catalysed by 4-hydroxy-tetrahydrodipicolinate reductase: dapB.
(5) 2,3,4,5-Tetrahydrodipicolinate <=> LL-2,6-Diaminoheptanedioate. LL-2,6-Diaminoheptanedioate + 2-Oxoglutarate <=> 2,3,4,5-Tetrahydrodipicolinate + L-Glutamate + H2O (R07613, EC 2.6.1.83). Catalysed by LL-diaminopimelate aminotransferase: aspC (CTDLC_0390).
(6) LL-2,6-Diaminoheptanedioate <=> meso-2,6-Diaminoheptanedioate (R02735, EC 5.1.1.7). Catalysed by diaminopimelate epimerase: dapF (CTDLC_0430).
(7) meso-2,6-Diaminoheptanedioate <=> L-Lysine. Reaction R00451. No gene is listed for this step.

[Pyrimidine deoxyribonucleotide biosynthesis, UDP => dTTP (module M00938, partly present)]
(1) UDP <=> dUDP. Reaction R02018 (nrdA, nrdB), as in step 7 of module M00053.
(2) dUDP <=> dUTP. Reaction R02331 (ndk), as in step 8 of module M00053.
(3) dUTP <=> dUMP. dUTP + H2O <=> dUMP + Diphosphate (R02100, EC 3.6.1.23). Catalysed by dUTP diphosphatase: dut (CTDLC_0292).
(4) dUMP <=> dTMP. Reaction R02101 or R06613. No gene is listed for this step.
(5) dTMP <=> dTDP. ATP + dTMP <=> ADP + dTDP (R02094, EC 2.7.4.9). Catalysed by dTMP kinase: tmk (CTDLC_0188).
(6) dTDP <=> dTTP. ATP + dTDP <=> ADP + dTTP (R02093, EC 2.7.4.6). Catalysed by nucleoside-diphosphate kinase: ndk.

[Adenine ribonucleotide degradation, AMP => Urate (module M00958, partly present)]
(1) AMP <=> IMP. Reaction R00181. No gene is listed for this step.
(2) IMP <=> Inosine. IMP + H2O <=> Inosine + Orthophosphate (R01126, EC 3.1.3.5). Catalysed by 5'/3'-nucleotidase: surE (CTDLC_0218).
(3) From the substrate of step 1: AMP <=> Adenosine. AMP + H2O <=> Adenosine + Orthophosphate (R00183, EC 3.1.3.5). Catalysed by 5'/3'-nucleotidase: surE.
(4) Adenosine <=> Inosine. Adenosine + H2O <=> Inosine + Ammonia (R01560, EC 3.5.4.4). Catalysed by purine-nucleoside/S-methyl-5'-thioadenosine phosphorylase / adenosine deaminase: yfiH (CTDLC_0056).
(5) Inosine <=> Hypoxanthine. Inosine + Orthophosphate <=> Hypoxanthine + alpha-D-Ribose 1-phosphate (R01863, EC 2.4.2.1). Catalysed by purine-nucleoside/S-methyl-5'-thioadenosine phosphorylase / adenosine deaminase: yfiH.
(6) Hypoxanthine <=> Xanthine. Reaction R01768 or R01769. No gene is listed for this step.
(7) Xanthine <=> Urate. Reaction R02103 or R02107. No gene is listed for this step.

[C10-C20 isoprenoid biosynthesis, bacteria (module M00364, partly present)]
(1) Dimethylallyl diphosphate + Isopentenyl diphosphate <=> Geranyl diphosphate. Dimethylallyl diphosphate + Isopentenyl diphosphate <=> Diphosphate + Geranyl diphosphate (R01658, EC 2.5.1.1). Catalysed by geranylgeranyl diphosphate synthase, type II: ispA (CTDLC_0628).
(2) Geranyl diphosphate + Isopentenyl diphosphate <=> trans,trans-Farnesyl diphosphate. Geranyl diphosphate + Isopentenyl diphosphate <=> Diphosphate + trans,trans-Farnesyl diphosphate (R02003, EC 2.5.1.10). Catalysed by geranylgeranyl diphosphate synthase, type II: ispA.
(3) trans,trans-Farnesyl diphosphate + Isopentenyl diphosphate <=> Geranylgeranyl diphosphate. trans,trans-Farnesyl diphosphate + Isopentenyl diphosphate <=> Diphosphate + Geranylgeranyl diphosphate (R02061, EC 2.5.1.29). Catalysed by geranylgeranyl diphosphate synthase, type II: ispA.

[CMP-KDO biosynthesis, ribulose-5P => CMP-KDO (module M00063, partly present)]
(1) D-Ribulose 5-phosphate <=> D-Arabinose 5-phosphate. D-Arabinose 5-phosphate <=> D-Ribulose 5-phosphate (R01530, EC 5.3.1.13). Catalysed by arabinose-5-phosphate isomerase: yrbH (CTDLC_0399).
(2) D-Arabinose 5-phosphate <=> 3-Deoxy-D-manno-octulosonate 8-phosphate. 3-Deoxy-D-manno-octulosonate 8-phosphate + Orthophosphate <=> Phosphoenolpyruvate + D-Arabinose 5-phosphate + H2O (R03254, EC 2.5.1.55). Catalysed by 2-dehydro-3-deoxyphosphooctonate aldolase (KDO 8-P synthase): kdsA (CTDLC_0655).
(3) 3-Deoxy-D-manno-octulosonate 8-phosphate <=> 3-Deoxy-D-manno-octulosonate. Reaction R03350. No gene is listed for this step.
(4) 3-Deoxy-D-manno-octulosonate <=> CMP-3-deoxy-D-manno-octulosonate. CTP + 3-Deoxy-D-manno-octulosonate <=> Diphosphate + CMP-3-deoxy-D-manno-octulosonate (R03351, EC 2.7.7.38). Catalysed by 3-deoxy-manno-octulosonate cytidylyltransferase (CMP-KDO synthetase): kdsB (CTDLC_0182).

[C1-unit interconversion, prokaryotes (module M00140, partly present)]
(1) Tetrahydrofolate <=> 5,10-Methylenetetrahydrofolate. 5,10-Methylenetetrahydrofolate + Glycine + H2O <=> Tetrahydrofolate + L-Serine (R00945, EC 2.1.2.1). Catalysed by glycine hydroxymethyltransferase: glyA (CTDLC_0432).
(2) 5,10-Methylenetetrahydrofolate <=> 5,10-Methenyltetrahydrofolate. 5,10-Methylenetetrahydrofolate + NADP+ <=> 5,10-Methenyltetrahydrofolate + NADPH (R01220, EC 1.5.1.5). Catalysed by methylenetetrahydrofolate dehydrogenase (NADP+) / methenyltetrahydrofolate cyclohydrolase: folD (CTDLC_0078).
(3) 5,10-Methenyltetrahydrofolate <=> 10-Formyltetrahydrofolate. 5,10-Methenyltetrahydrofolate + H2O <=> 10-Formyltetrahydrofolate + H+ (R01655, EC 3.5.4.9). Catalysed by methylenetetrahydrofolate dehydrogenase (NADP+) / methenyltetrahydrofolate cyclohydrolase: folD.
(4) 10-Formyltetrahydrofolate <=> Tetrahydrofolate. Reaction R00943. No gene is listed for this step.

[Adenine ribonucleotide biosynthesis, IMP => ADP,ATP (module M00049, partly present)]
(1) IMP <=> N6-(1,2-Dicarboxyethyl)-AMP. Reaction R01135. No gene is listed for this step.
(2) N6-(1,2-Dicarboxyethyl)-AMP <=> AMP. Reaction R01083. No gene is listed for this step.
(3) AMP <=> ADP. ATP + AMP <=> 2 ADP (R00127, EC 2.7.4.3). Catalysed by adenylate kinase: adk (CTDLC_0128).
(4) ADP <=> ATP. ATP + NDP <=> ADP + Nucleoside triphosphate (R00331, EC 2.7.4.6). Catalysed by nucleoside-diphosphate kinase: ndk.

[Guanine ribonucleotide biosynthesis, IMP => GDP,GTP (module M00050, partly present)]
(1) IMP <=> Xanthosine 5'-phosphate. Reaction R01130. No gene is listed for this step.
(2) Xanthosine 5'-phosphate <=> GMP. Reaction R01230 or R01231. No gene is listed for this step.
(3) GMP <=> GDP. ATP + GMP <=> ADP + GDP (R00332, EC 2.7.4.8). Catalysed by guanylate kinase: gmk (CTDLC_0030).
(4) GDP <=> GTP. ATP + GDP <=> ADP + GTP (R00330, EC 2.7.4.6). Catalysed by nucleoside-diphosphate kinase: ndk.

[Triacylglycerol biosynthesis (module M00089, partly present)]
(1) sn-Glycerol 3-phosphate <=> 1-Acyl-sn-glycerol 3-phosphate. sn-Glycerol 3-phosphate + Acyl-CoA <=> 1-Acyl-sn-glycerol 3-phosphate + CoA (R00851, EC 2.3.1.15). Catalysed by glycerol-3-phosphate O-acyltransferase: plsB (CTDLC_0807).
(2) 1-Acyl-sn-glycerol 3-phosphate <=> Phosphatidate. Phosphatidate + CoA <=> 1-Acyl-sn-glycerol 3-phosphate + Acyl-CoA (R02241, EC 2.3.1.51). Catalysed by 1-acyl-sn-glycerol-3-phosphate acyltransferase: plsC (CTDLC_0453), CTDLC_0775.
(3) Phosphatidate <=> 1,2-Diacyl-sn-glycerol. Reaction R02239. No gene is listed for this step.
(4) 1,2-Diacyl-sn-glycerol <=> Triacylglycerol. Reaction R02251. No gene is listed for this step.

[Lipoic acid biosynthesis, plants and bacteria, octanoyl-ACP => dihydrolipoyl-E2/H (module M00881, partly present)]
(1) Octanoyl-[acp] <=> [Lipoyl-carrier protein E2]-N6-octanoyl-L-lysine. Reaction R12427. No gene is listed for this step.
(2) [Lipoyl-carrier protein E2]-N6-octanoyl-L-lysine <=> Enzyme N6-(dihydrolipoyl)lysine. [Lipoyl-carrier protein E2]-N6-octanoyl-L-lysine + [Fe-S] cluster scaffold protein carrying a [4Fe-4S]2+ cluster + 2 S-Adenosyl-L-methionine + 2 Reduced [2Fe-2S] ferredoxin + 8 H+ <=> Enzyme N6-(dihydrolipoyl)lysine + [Fe-S] cluster scaffold protein + 2 Hydrogen sulfide + 4 Fe2+ + 2 L-Methionine + 2 5'-Deoxyadenosine + 2 Oxidized [2Fe-2S] ferredoxin (R12423, EC 2.8.1.8). Catalysed by lipoyl synthase: lipA (CTDLC_0558).
(3) From the substrate of step 1: Octanoyl-[acp] <=> [Glycine cleavage system H]-N6-octanoyl-L-lysine. Reaction R12428. No gene is listed for this step.
(4) [Glycine cleavage system H]-N6-octanoyl-L-lysine <=> Dihydrolipoylprotein. [Glycine cleavage system H]-N6-octanoyl-L-lysine + [Fe-S] cluster scaffold protein carrying a [4Fe-4S]2+ cluster + 2 S-Adenosyl-L-methionine + 2 Reduced [2Fe-2S] ferredoxin + 8 H+ <=> Dihydrolipoylprotein + [Fe-S] cluster scaffold protein + 2 Hydrogen sulfide + 4 Fe2+ + 2 L-Methionine + 2 5'-Deoxyadenosine + 2 Oxidized [2Fe-2S] ferredoxin (R12424, EC 2.8.1.8). Catalysed by lipoyl synthase: lipA.

[Guanine ribonucleotide degradation, GMP => Urate (module M00959, partly present)]
(1) GMP <=> Guanosine. GMP + H2O <=> Guanosine + Orthophosphate (R01227, EC 3.1.3.5). Catalysed by 5'/3'-nucleotidase: surE.
(2) Guanosine <=> Guanine. Guanosine + Orthophosphate <=> Guanine + alpha-D-Ribose 1-phosphate (R02147, EC 2.4.2.1). Catalysed by purine-nucleoside/S-methyl-5'-thioadenosine phosphorylase / adenosine deaminase: yfiH.
(3) Guanine <=> Xanthine. Reaction R01676. No gene is listed for this step.
(4) Xanthine <=> Urate. Reaction R02103 or R02107. No gene is listed for this step.

[Further reactions]
5'-Methylthioadenosine <=> S-Methyl-5-thio-D-ribose 1-phosphate. 5'-Methylthioadenosine + Orthophosphate <=> Adenine + S-Methyl-5-thio-D-ribose 1-phosphate (R01402, EC 2.4.2.28). Catalysed by purine-nucleoside/S-methyl-5'-thioadenosine phosphorylase / adenosine deaminase: yfiH.
trans-Anhydromevalonate 5-phosphate <=> Isopentenyl phosphate. trans-Anhydromevalonate 5-phosphate <=> Isopentenyl phosphate + CO2 (R12895, EC 4.1.1.126). Catalysed by flavin prenyltransferase: ubiX (CTDLC_0220).
D-Fructose 6-phosphate <=> D-Fructose 1,6-bisphosphate. ATP + D-Fructose 6-phosphate <=> ADP + D-Fructose 1,6-bisphosphate (R00756, EC 2.7.1.11). Catalysed by 6-phosphofructokinase 1: pfkA_1 (CTDLC_0205).
Glycine <=> Ammonia. Glycine + Tetrahydrofolate + NAD+ <=> 5,10-Methylenetetrahydrofolate + Ammonia + CO2 + NADH + H+ (R01221, EC 1.4.1.27). Catalysed by dihydrolipoyl dehydrogenase: lpdA; glycine cleavage system H protein: gcsH (CTDLC_0282).
Demethylmenaquinol <=> Menaquinol. Demethylmenaquinol + S-Adenosyl-L-methionine <=> Menaquinol + S-Adenosyl-L-homocysteine (R09736, EC 2.1.1.163). Catalysed by demethylmenaquinone methyltransferase / 2-methoxy-6-polyprenyl-1,4-benzoquinol methylase: ubiE (CTDLC_0428).
4-Hydroxybenzoate + all-trans-Polyprenyl diphosphate <=> 4-Hydroxy-3-polyprenylbenzoate. all-trans-Polyprenyl diphosphate + 4-Hydroxybenzoate <=> 4-Hydroxy-3-polyprenylbenzoate + Diphosphate (R05000, EC 2.5.1.39). Catalysed by 4-hydroxybenzoate polyprenyltransferase: ubiA (CTDLC_0219).
4-Hydroxy-3-polyprenylbenzoate <=> 2-Polyprenylphenol. 2-Polyprenylphenol + CO2 <=> 4-Hydroxy-3-polyprenylbenzoate (R04985, EC 4.1.1.98). Catalysed by flavin prenyltransferase: ubiX.
2-Methoxy-6-all-trans-polyprenyl-1,4-benzoquinol <=> 5-Methoxy-2-methyl-3-(all-trans-polyprenyl)benzene-1,4-diol. S-Adenosyl-L-methionine + 2-Methoxy-6-all-trans-polyprenyl-1,4-benzoquinol <=> S-Adenosyl-L-homocysteine + 5-Methoxy-2-methyl-3-(all-trans-polyprenyl)benzene-1,4-diol (R09737, EC 2.1.1.201). Catalysed by demethylmenaquinone methyltransferase / 2-methoxy-6-polyprenyl-1,4-benzoquinol methylase: ubiE.
4-Methyl-2-oxopentanoate + Thiamin diphosphate <=> 3-Methyl-1-hydroxybutyl-ThPP + CO2 (R07601, EC 1.2.4.4). Catalysed by 2-oxoisovalerate dehydrogenase E1 component: pdhA_B (CTDLC_0340).
3-Methyl-1-hydroxybutyl-ThPP + Enzyme N6-(lipoyl)lysine <=> [Dihydrolipoyllysine-residue (2-methylpropanoyl)transferase] S-(3-methylbutanoyl)dihydrolipoyllysine + Thiamin diphosphate (R07602, EC 1.2.4.4). Catalysed by 2-oxoisovalerate dehydrogenase E1 component: pdhA_B.
D-Mannose 6-phosphate <=> D-Mannose 1-phosphate (R01818, EC 5.4.2.8). Catalysed by phosphomannomutase: mrsA_1 (CTDLC_0295).
Oxaloacetate <=> L-Aspartate. L-Aspartate + 2-Oxoglutarate <=> Oxaloacetate + L-Glutamate (R00355, EC 2.6.1.1). Catalysed by aspartate aminotransferase: tyrB (CTDLC_0637).
Anthraniloyl-CoA <=> 2-Methylquinolin-4-ol. Anthraniloyl-CoA + 2 Malonyl-CoA <=> 2-Methylquinolin-4-ol + 3 CO2 + 3 CoA (R12049, EC 2.3.1.-). Catalysed by acyl carrier protein: acpP (CTDLC_0236).
Indoleglycerol phosphate <=> Indole. Indoleglycerol phosphate <=> Indole + D-Glyceraldehyde 3-phosphate (R02340, EC 4.2.1.20). Catalysed by tryptophan synthase alpha chain: trpA (CTDLC_0171); tryptophan synthase beta chain: trpB (CTDLC_0170).
Pimeloyl-[acyl-carrier protein] <=> 8-Amino-7-oxononanoate. Pimeloyl-[acyl-carrier protein] + L-Alanine <=> 8-Amino-7-oxononanoate + Acyl-carrier protein + CO2 (R10124, EC 2.3.1.47). Catalysed by 8-amino-7-oxononanoate synthase: bioF (CTDLC_0777).
Pimeloyl-CoA <=> 8-Amino-7-oxononanoate. Pimeloyl-CoA + L-Alanine <=> 8-Amino-7-oxononanoate + CoA + CO2 (R03210, EC 2.3.1.47). Catalysed by 8-amino-7-oxononanoate synthase: bioF.
Starch <=> Maltodextrin. Starch + n H2O <=> (n+1) Maltodextrin (R11261, EC 3.2.1.68). Catalysed by isoamylase: glgX (CTDLC_0042).
3-[(1-Carboxyvinyl)oxy]benzoate <=> 6-Amino-6-deoxyfutalosine. S-Adenosyl-L-methionine + 3-[(1-Carboxyvinyl)oxy]benzoate + H2O <=> 6-Amino-6-deoxyfutalosine + L-Methionine + HCO3- (R10667, EC 2.5.1.120). Catalysed by aminodeoxyfutalosine synthase: CTDLC_0426.
